ROS detoxification in Staphylococcus aureus M0494
Subsystem of AGORA2 Staphylococcus aureus M0494, a genome-scale metabolic model of Staphylococcus aureus M0494, version 2.01. It holds 3 reactions and 8 genes.

1. Superoxide Dismutase (SPODM), EC 1.15.1.1
   2 H+ + 2 superoxide -> Hydrogen peroxide + O2  (cytosol)
   Genes: (U1C_RS08945 or U1C_RS15085) or (U1C_RS15085 or U1C_RS08945)
   KEGG R00275; MetaNetX MNXR104498

2. hydrogen peroxide reductase (thioredoxin) (THIORDXi), EC 1.11.1.7
   Hydrogen peroxide + Reduced thioredoxin -> 2 H2O + Oxidized thioredoxin  (cytosol)
   Genes: U1C_RS10935 or U1C_RS05405 or U1C_RS05435 or U1C_RS06595 or U1C_RS13850
   MetaNetX MNXR84323

3. Hydrogen-Peroxide:Hydrogen-Peroxide Oxidoreductase Ec:1.11.1.6 (r0010)
   2 Hydrogen peroxide -> 2 H2O + O2  (cytosol)
   Genes: U1C_RS07550
   MetaNetX MNXR1045

Genes: U1C_RS08945, U1C_RS15085, U1C_RS10935, U1C_RS05405, U1C_RS05435, U1C_RS06595, U1C_RS13850, U1C_RS07550